blankName (saracardoso/Metabolic_Models): Arachidonic acid metabolism
Organism: Homo sapiens
118 reactions and 107 genes.

1. MAR00931, EC 1.14.14.1
   arachidonate + H+ + NADPH + O2 -> 7-HETE + H2O + NADP+  (cytosol)
   Genes: CYP3A43 or CYP2D6 or CYP3A5 or CYP2C18 or CYP2E1 or CYP2J2 or CYP19A1 or CYP1B1 or CYP2C9 or CYP2C8 or CYP1A1 or CYP1A2 or CYP4B1 or CYP2U1 or CYP3A4 or CYP3A7 or CYP2C19 or CYP2S1 or CYP4F11 or CYP4Z1 or CYP4F12 or CYP4X1 or CYP4F8 or CYP2B6 or CYP2F1 or CYP2A13 or CYP2A7 or CYP2A6 or CYP3A7-CYP3A51P

2. MAR00932, EC 1.14.14.1
   arachidonate + H+ + NADPH + O2 -> 8-HETE + H2O + NADP+  (cytosol)
   Genes: CYP3A43 or CYP2D6 or CYP3A5 or CYP2C18 or CYP2E1 or CYP2J2 or CYP19A1 or CYP1B1 or CYP2C9 or CYP2C8 or CYP1A1 or CYP1A2 or CYP4B1 or CYP2U1 or CYP3A4 or CYP3A7 or CYP2C19 or CYP2S1 or CYP4F11 or CYP4Z1 or CYP4F12 or CYP4X1 or CYP4F8 or CYP2B6 or CYP2F1 or CYP2A13 or CYP2A7 or CYP2A6 or CYP3A7-CYP3A51P

3. MAR00933, EC 1.14.14.1
   arachidonate + H+ + NADPH + O2 -> 9-HETE + H2O + NADP+  (cytosol)
   Genes: CYP3A43 or CYP2D6 or CYP3A5 or CYP2C18 or CYP2E1 or CYP2J2 or CYP19A1 or CYP1B1 or CYP2C9 or CYP2C8 or CYP1A1 or CYP1A2 or CYP4B1 or CYP2U1 or CYP3A4 or CYP3A7 or CYP2C19 or CYP2S1 or CYP4F11 or CYP4Z1 or CYP4F12 or CYP4X1 or CYP4F8 or CYP2B6 or CYP2F1 or CYP2A13 or CYP2A7 or CYP2A6 or CYP3A7-CYP3A51P

4. MAR00934, EC 1.14.14.1
   arachidonate + H+ + NADPH + O2 -> 10-HETE + H2O + NADP+  (cytosol)
   Genes: CYP3A43 or CYP2D6 or CYP3A5 or CYP2C18 or CYP2E1 or CYP2J2 or CYP19A1 or CYP1B1 or CYP2C9 or CYP2C8 or CYP1A1 or CYP1A2 or CYP4B1 or CYP2U1 or CYP3A4 or CYP3A7 or CYP2C19 or CYP2S1 or CYP4F11 or CYP4Z1 or CYP4F12 or CYP4X1 or CYP4F8 or CYP2B6 or CYP2F1 or CYP2A13 or CYP2A7 or CYP2A6 or CYP3A7-CYP3A51P Closed in the default model.

5. MAR00935, EC 1.14.14.1
   arachidonate + H+ + NADPH + O2 -> 11-HETE + H2O + NADP+  (cytosol)
   Genes: CYP3A43 or CYP2D6 or CYP3A5 or CYP2C18 or CYP2E1 or CYP2J2 or CYP19A1 or CYP1B1 or CYP2C9 or CYP2C8 or CYP1A1 or CYP1A2 or CYP4B1 or CYP2U1 or CYP3A4 or CYP3A7 or CYP2C19 or CYP2S1 or CYP4F11 or CYP4Z1 or CYP4F12 or CYP4X1 or CYP4F8 or CYP2B6 or CYP2F1 or CYP2A13 or CYP2A7 or CYP2A6 or CYP3A7-CYP3A51P

6. MAR00936, EC 1.14.14.1
   arachidonate + H+ + NADPH + O2 -> 13-HETE + H2O + NADP+  (cytosol)
   Genes: CYP3A43 or CYP2D6 or CYP3A5 or CYP2C18 or CYP2E1 or CYP2J2 or CYP19A1 or CYP1B1 or CYP2C9 or CYP2C8 or CYP1A1 or CYP1A2 or CYP4B1 or CYP2U1 or CYP3A4 or CYP3A7 or CYP2C19 or CYP2S1 or CYP4F11 or CYP4Z1 or CYP4F12 or CYP4X1 or CYP4F8 or CYP2B6 or CYP2F1 or CYP2A13 or CYP2A7 or CYP2A6 or CYP3A7-CYP3A51P

7. MAR00937, EC 1.14.14.1
   arachidonate + H+ + NADPH + O2 -> 16(R)-HETE + H2O + NADP+  (cytosol)
   Genes: CYP3A43 or CYP2D6 or CYP3A5 or CYP2C18 or CYP2E1 or CYP2J2 or CYP19A1 or CYP1B1 or CYP2C9 or CYP2C8 or CYP1A1 or CYP1A2 or CYP4B1 or CYP2U1 or CYP3A4 or CYP3A7 or CYP2C19 or CYP2S1 or CYP4F11 or CYP4Z1 or CYP4F12 or CYP4X1 or CYP4F8 or CYP2B6 or CYP2F1 or CYP2A13 or CYP2A7 or CYP2A6
   KEGG R07054; MetaNetX MNXR110764

8. MAR00938, EC 1.14.14.1
   arachidonate + H+ + NADPH + O2 -> 17-HETE + H2O + NADP+  (cytosol)
   Genes: CYP3A43 or CYP2D6 or CYP3A5 or CYP2C18 or CYP2E1 or CYP2J2 or CYP19A1 or CYP1B1 or CYP2C9 or CYP2C8 or CYP1A1 or CYP1A2 or CYP4B1 or CYP2U1 or CYP3A4 or CYP3A7 or CYP2C19 or CYP2S1 or CYP4F11 or CYP4Z1 or CYP4F12 or CYP4X1 or CYP4F8 or CYP2B6 or CYP2F1 or CYP2A13 or CYP2A7 or CYP2A6 or CYP3A7-CYP3A51P

9. MAR00939, EC 1.14.14.1
   arachidonate + H+ + NADPH + O2 -> 18-HETE + H2O + NADP+  (cytosol)
   Genes: CYP3A43 or CYP2D6 or CYP3A5 or CYP2C18 or CYP2E1 or CYP2J2 or CYP19A1 or CYP1B1 or CYP2C9 or CYP2C8 or CYP1A1 or CYP1A2 or CYP4B1 or CYP2U1 or CYP3A4 or CYP3A7 or CYP2C19 or CYP2S1 or CYP4F11 or CYP4Z1 or CYP4F12 or CYP4X1 or CYP4F8 or CYP2B6 or CYP2F1 or CYP2A13 or CYP2A7 or CYP2A6 or CYP3A7-CYP3A51P

10. MAR00940, EC 1.14.14.1
   arachidonate + H+ + NADPH + O2 -> 19(S)-HETE + H2O + NADP+  (cytosol)
   Genes: CYP3A43 or CYP2D6 or CYP3A5 or CYP2C18 or CYP2E1 or CYP2J2 or CYP19A1 or CYP1B1 or CYP2C9 or CYP2C8 or CYP1A1 or CYP1A2 or CYP4B1 or CYP2U1 or CYP3A4 or CYP3A7 or CYP2C19 or CYP2S1 or CYP4F11 or CYP4Z1 or CYP4F12 or CYP4X1 or CYP4F8 or CYP2B6 or CYP2F1 or CYP2A13 or CYP2A7 or CYP2A6
   KEGG R07046; MetaNetX MNXR110756

11. MAR00941, EC 1.14.15.3
   arachidonate + H+ + NADPH + O2 -> 20-hydroxy-arachidonate + H2O + NADP+  (cytosol)
   Genes: CYP4A22 or CYP4A11
   KEGG R07041; MetaNetX MNXR110751 Closed in the default model.

12. MAR00942, EC 1.14.14.1
   arachidonate + H+ + NADPH + O2 -> 5,6-EET + H2O + NADP+  (cytosol)
   Genes: CYP3A43 or CYP2D6 or CYP3A5 or CYP2C18 or CYP2E1 or CYP2J2 or CYP19A1 or CYP1B1 or CYP2C9 or CYP2C8 or CYP1A1 or CYP1A2 or CYP4B1 or CYP2U1 or CYP3A4 or CYP3A7 or CYP2C19 or CYP2S1 or CYP4F11 or CYP4Z1 or CYP4F12 or CYP4X1 or CYP4F8 or CYP2B6 or CYP2F1 or CYP2A13 or CYP2A7 or CYP2A6
   KEGG R07052; MetaNetX MNXR110762 Closed in the default model.

13. MAR00945, EC 3.3.2.9, 3.3.2.10
   5,6-EET + H2O -> 5,6-DHET  (cytosol)
   Genes: EPHX2 or EPHX1
   KEGG R07111; MetaNetX MNXR110819

14. MAR00943, EC 1.14.14.1
   arachidonate + FADH2 + O2 -> 5,6-EET + FAD + H2O  (cytosol)
   Genes: CYP3A43 or CYP2D6 or CYP3A5 or CYP2C18 or CYP2E1 or CYP2J2 or CYP19A1 or CYP1B1 or CYP2C9 or CYP2C8 or CYP1A1 or CYP1A2 or CYP4B1 or CYP2U1 or CYP3A4 or CYP3A7 or CYP2C19 or CYP2S1 or CYP4F11 or CYP4Z1 or CYP4F12 or CYP4X1 or CYP4F8 or CYP2B6 or CYP2F1 or CYP2A13 or CYP2A7 or CYP2A6 or CYP3A7-CYP3A51P
   Evidence: PMID 8651708
   MetaNetX MNXR103862 Closed in the default model.

15. MAR00944, EC 1.14.14.1
   arachidonate + FADH2 + O2 -> 5,6-EET + FAD + H2O  (endoplasmic reticulum)
   Genes: CYP3A43 or CYP2D6 or CYP3A5 or CYP2C18 or CYP2E1 or CYP2J2 or CYP19A1 or CYP1B1 or CYP2C9 or CYP2C8 or CYP1A1 or CYP1A2 or CYP4B1 or CYP2U1 or CYP3A4 or CYP3A7 or CYP2C19 or CYP2S1 or CYP4F11 or CYP4Z1 or CYP4F12 or CYP4X1 or CYP4F8 or CYP2B6 or CYP2F1 or CYP2A13 or CYP2A7 or CYP2A6 or CYP3A7-CYP3A51P
   Evidence: PMID 8651708
   MetaNetX MNXR103862

16. MAR00946, EC 1.14.14.1
   arachidonate + H+ + NADPH + O2 -> 8,9-EET + H2O + NADP+  (cytosol)
   Genes: CYP3A43 or CYP2D6 or CYP3A5 or CYP2C18 or CYP2E1 or CYP2J2 or CYP19A1 or CYP1B1 or CYP2C9 or CYP2C8 or CYP1A1 or CYP1A2 or CYP4B1 or CYP2U1 or CYP3A4 or CYP3A7 or CYP2C19 or CYP2S1 or CYP4F11 or CYP4Z1 or CYP4F12 or CYP4X1 or CYP4F8 or CYP2B6 or CYP2F1 or CYP2A13 or CYP2A7 or CYP2A6
   KEGG R07051; MetaNetX MNXR110761 Closed in the default model.

17. MAR00949, EC 3.3.2.9, 3.3.2.10
   8,9-EET + H2O -> 8,9-DHET  (cytosol)
   Genes: EPHX2 or EPHX1
   KEGG R07110; MetaNetX MNXR110818

18. MAR00947, EC 1.14.14.1
   arachidonate + FADH2 + O2 -> 8,9-EET + FAD + H2O  (cytosol)
   Genes: CYP3A43 or CYP2D6 or CYP3A5 or CYP2C18 or CYP2E1 or CYP2J2 or CYP19A1 or CYP1B1 or CYP2C9 or CYP2C8 or CYP1A1 or CYP1A2 or CYP4B1 or CYP2U1 or CYP3A4 or CYP3A7 or CYP2C19 or CYP2S1 or CYP4F11 or CYP4Z1 or CYP4F12 or CYP4X1 or CYP4F8 or CYP2B6 or CYP2F1 or CYP2A13 or CYP2A7 or CYP2A6 or CYP3A7-CYP3A51P
   Evidence: PMID 8651708
   MetaNetX MNXR103864 Closed in the default model.

19. MAR00948, EC 1.14.14.1
   arachidonate + FADH2 + O2 -> 8,9-EET + FAD + H2O  (endoplasmic reticulum)
   Genes: CYP3A43 or CYP2D6 or CYP3A5 or CYP2C18 or CYP2E1 or CYP2J2 or CYP19A1 or CYP1B1 or CYP2C9 or CYP2C8 or CYP1A1 or CYP1A2 or CYP4B1 or CYP2U1 or CYP3A4 or CYP3A7 or CYP2C19 or CYP2S1 or CYP4F11 or CYP4Z1 or CYP4F12 or CYP4X1 or CYP4F8 or CYP2B6 or CYP2F1 or CYP2A13 or CYP2A7 or CYP2A6 or CYP3A7-CYP3A51P
   Evidence: PMID 8651708
   MetaNetX MNXR103864

20. MAR00950, EC 1.14.14.1
   arachidonate + H+ + NADPH + O2 -> 11,12-EET + H2O + NADP+  (cytosol)
   Genes: CYP3A43 or CYP2D6 or CYP3A5 or CYP2C18 or CYP2E1 or CYP2J2 or CYP19A1 or CYP1B1 or CYP2C9 or CYP2C8 or CYP1A1 or CYP1A2 or CYP4B1 or CYP2U1 or CYP3A4 or CYP3A7 or CYP2C19 or CYP2S1 or CYP4F11 or CYP4Z1 or CYP4F12 or CYP4X1 or CYP4F8 or CYP2B6 or CYP2F1 or CYP2A13 or CYP2A7 or CYP2A6
   KEGG R07050; MetaNetX MNXR110760 Closed in the default model.

21. MAR00953, EC 3.3.2.9, 3.3.2.10
   11,12-EET + H2O -> 11,12-DHET  (cytosol)
   Genes: EPHX2 or EPHX1
   KEGG R07109; MetaNetX MNXR110817

22. MAR01065, EC 1.1.1.35, 1.3.3.6, 2.3.1.154, 2.3.1.16, 3.1.2.2, 4.2.1.17, 5.1.99.4, 6.2.1.-
   11,12-EET + ATP + CoA + 2 H2O + NAD+ + O2 -> 9,10-epoxy-(6Z,12Z)-octadecadienoic acid + acetyl-CoA + AMP + H2O2 + NADH + PPi  (cytosol)
   Genes: ACAA1 or HSD17B10 or HADHA or ACOX3 or ACOT7 or ACOT8 or ACOT2 or ECHS1 or SLC27A1 or HSD17B4 or BAAT or HADHB or HADH or SLC27A2 or SLC27A3 or AASDH or ACOX1 or ACSF2 or SLC27A4 or ACAA2 or ACSF3 or ACOT4 or ACOT1 or AMACR

23. MAR01066, EC 1.1.1.35, 1.3.3.6, 2.3.1.154, 2.3.1.16, 3.1.2.2, 4.2.1.17, 5.1.99.4, 6.2.1.-
   9,10-epoxy-(6Z,12Z)-octadecadienoic acid + ATP + CoA + 2 H2O + NAD+ + O2 -> 7,8-epoxy-(4Z,10Z)-hexadecadienoic acid + acetyl-CoA + AMP + 2 H+ + H2O2 + NADH + PPi  (cytosol)
   Genes: ACAA1 or HSD17B10 or HADHA or ACOX3 or ACOT7 or ACOT8 or ACOT2 or ECHS1 or SLC27A1 or HSD17B4 or BAAT or HADHB or HADH or SLC27A2 or SLC27A3 or AASDH or ACOX1 or ACSF2 or SLC27A4 or ACAA2 or ACSF3 or ACOT4 or ACOT1 or AMACR

24. MAR01067, EC 1.1.1.35, 1.3.3.6, 2.3.1.154, 2.3.1.16, 3.1.2.2, 4.2.1.17, 5.1.99.4, 6.2.1.-
   7,8-epoxy-(4Z,10Z)-hexadecadienoic acid + ATP + CoA + 2 H2O + NAD+ + O2 -> 5,6-epoxy-(8Z)-tetradecenoic acid + acetyl-CoA + AMP + H2O2 + NADH + PPi  (cytosol)
   Genes: ACAA1 or HSD17B10 or HADHA or ACOX3 or ACOT7 or ACOT8 or ACOT2 or ECHS1 or SLC27A1 or HSD17B4 or BAAT or HADHB or HADH or SLC27A2 or SLC27A3 or AASDH or ACOX1 or ACSF2 or SLC27A4 or ACAA2 or ACSF3 or ACOT4 or ACOT1 or AMACR

25. MAR00951, EC 1.14.14.1
   arachidonate + FADH2 + O2 -> 11,12-EET + FAD + H2O  (cytosol)
   Genes: CYP3A43 or CYP2D6 or CYP3A5 or CYP2C18 or CYP2E1 or CYP2J2 or CYP19A1 or CYP1B1 or CYP2C9 or CYP2C8 or CYP1A1 or CYP1A2 or CYP4B1 or CYP2U1 or CYP3A4 or CYP3A7 or CYP2C19 or CYP2S1 or CYP4F11 or CYP4Z1 or CYP4F12 or CYP4X1 or CYP4F8 or CYP2B6 or CYP2F1 or CYP2A13 or CYP2A7 or CYP2A6 or CYP3A7-CYP3A51P
   Evidence: PMID 8651708
   MetaNetX MNXR103863 Closed in the default model.

26. MAR00954, EC 1.14.14.1
   arachidonate + H+ + NADPH + O2 -> 14,15-EET + H2O + NADP+  (cytosol)
   Genes: CYP3A43 or CYP2D6 or CYP3A5 or CYP2C18 or CYP2E1 or CYP2J2 or CYP19A1 or CYP1B1 or CYP2C9 or CYP2C8 or CYP1A1 or CYP1A2 or CYP4B1 or CYP2U1 or CYP3A4 or CYP3A7 or CYP2C19 or CYP2S1 or CYP4F11 or CYP4Z1 or CYP4F12 or CYP4X1 or CYP4F8 or CYP2B6 or CYP2F1 or CYP2A13 or CYP2A7 or CYP2A6
   KEGG R07048; MetaNetX MNXR110758 Closed in the default model.

27. MAR00957, EC 3.3.2.9, 3.3.2.10
   14,15-EET + H2O -> 14,15-DHET  (cytosol)
   Genes: EPHX2 or EPHX1
   KEGG R07108; MetaNetX MNXR110816

28. MAR01068, EC 1.1.1.35, 1.3.3.6, 2.3.1.154, 2.3.1.16, 3.1.2.2, 4.2.1.17, 5.1.99.4, 6.2.1.-
   14,15-EET + ATP + CoA + 2 H2O + NAD+ + O2 -> 12,13-epoxy-(6Z,9Z)-octadecadienoic acid + acetyl-CoA + AMP + H2O2 + NADH + PPi  (cytosol)
   Genes: ACAA1 or HSD17B10 or HADHA or ACOX3 or ACOT7 or ACOT8 or ACOT2 or ECHS1 or SLC27A1 or HSD17B4 or BAAT or HADHB or HADH or SLC27A2 or SLC27A3 or AASDH or ACOX1 or ACSF2 or SLC27A4 or ACAA2 or ACSF3 or ACOT4 or ACOT1 or AMACR

29. MAR01069, EC 1.1.1.35, 1.3.3.6, 2.3.1.154, 2.3.1.16, 3.1.2.2, 4.2.1.17, 5.1.99.4, 6.2.1.-
   12,13-epoxy-(6Z,9Z)-octadecadienoic acid + ATP + CoA + 2 H2O + NAD+ + O2 -> 10,11-epoxy-(4Z,7Z)-hexadecadienoic acid + acetyl-CoA + AMP + 2 H+ + H2O2 + NADH + PPi  (cytosol)
   Genes: ACAA1 or HSD17B10 or HADHA or ACOX3 or ACOT7 or ACOT8 or ACOT2 or ECHS1 or SLC27A1 or HSD17B4 or BAAT or HADHB or HADH or SLC27A2 or SLC27A3 or AASDH or ACOX1 or ACSF2 or SLC27A4 or ACAA2 or ACSF3 or ACOT4 or ACOT1 or AMACR

30. MAR01070, EC 1.1.1.35, 1.3.3.6, 2.3.1.154, 2.3.1.16, 3.1.2.2, 4.2.1.17, 5.1.99.4, 6.2.1.-
   10,11-epoxy-(4Z,7Z)-hexadecadienoic acid + ATP + CoA + H+ + 2 H2O + NAD+ + O2 -> 8,9-epoxy-(5Z)-tetradecenoic acid + acetyl-CoA + AMP + H2O2 + NADH + PPi  (cytosol)
   Genes: ACAA1 or HSD17B10 or HADHA or ACOX3 or ACOT7 or ACOT8 or ACOT2 or ECHS1 or SLC27A1 or HSD17B4 or BAAT or HADHB or HADH or SLC27A2 or SLC27A3 or AASDH or ACOX1 or ACSF2 or SLC27A4 or ACAA2 or ACSF3 or ACOT4 or ACOT1 or AMACR

31. MAR00955, EC 1.14.14.1
   arachidonate + FADH2 + O2 -> 14,15-EET + FAD + H2O  (cytosol)
   Genes: CYP3A43 or CYP2D6 or CYP3A5 or CYP2C18 or CYP2E1 or CYP2J2 or CYP19A1 or CYP1B1 or CYP2C9 or CYP2C8 or CYP1A1 or CYP1A2 or CYP4B1 or CYP2U1 or CYP3A4 or CYP3A7 or CYP2C19 or CYP2S1 or CYP4F11 or CYP4Z1 or CYP4F12 or CYP4X1 or CYP4F8 or CYP2B6 or CYP2F1 or CYP2A13 or CYP2A7 or CYP2A6 or CYP3A7-CYP3A51P
   Evidence: PMID 8651708
   MetaNetX MNXR103865 Closed in the default model.

32. MAR00956, EC 1.14.14.1
   arachidonate + FADH2 + O2 -> 14,15-EET + FAD + H2O  (endoplasmic reticulum)
   Genes: CYP3A43 or CYP2D6 or CYP3A5 or CYP2C18 or CYP2E1 or CYP2J2 or CYP19A1 or CYP1B1 or CYP2C9 or CYP2C8 or CYP1A1 or CYP1A2 or CYP4B1 or CYP2U1 or CYP3A4 or CYP3A7 or CYP2C19 or CYP2S1 or CYP4F11 or CYP4Z1 or CYP4F12 or CYP4X1 or CYP4F8 or CYP2B6 or CYP2F1 or CYP2A13 or CYP2A7 or CYP2A6 or CYP3A7-CYP3A51P
   Evidence: PMID 8651708
   MetaNetX MNXR103865

33. MAR00958, EC 1.13.11.34
   arachidonate + O2 -> 5(S)-HPETE  (cytosol)
   Genes: ALOX5
   Evidence: PMID 3118366, 3164719, 3006030
   KEGG R01595; MetaNetX MNXR124874 Closed in the default model.

34. MAR00959, EC 1.13.11.34
   5(S)-HPETE -> H2O + leukotriene A4  (cytosol)
   Genes: ALOX5
   Evidence: PMID 3164719, 3118366, 3006030
   KEGG R03058; MetaNetX MNXR107920 Closed in the default model.

35. MAR00960, EC 1.11.1.9
   5(S)-HPETE + 2 GSH -> 5(S)-HETE + GSSG + H2O  (cytosol)
   Genes: GPX7 or PRDX6 or GPX8 or GPX4 or GPX2 or GPX6 or GPX3 or GPX5 or GPX1
   KEGG R07034; MetaNetX MNXR110745 Closed in the default model.

36. MAR00961, EC 1.13.11.31
   5(S)-HETE + 2 H+ + O2 -> H2O + leukotriene B4  (cytosol)
   Genes: ALOX12
   Evidence: PMID 1326548, 7929234
   MetaNetX MNXR103948

37. Carbonyl Reductase (NADPH), EC 1.1.1.184
   leukotriene B4 + NADP+ -> 5-oxo-12-HETE + H+ + NADPH  (cytosol)
   Genes: CBR1 or CBR3
   Evidence: PMID 1326548, 7929234
   MetaNetX MNXR103916 Closed in the default model.

38. MAR00979
   5-oxo-12-HETE <-> 5-oxo-6-trans-LTB4  (cytosol)
   Evidence: PMID 1326548, 7929234
   MetaNetX MNXR103915

39. Leukotriene-B4 20-Monooxygenase, EC 1.14.13.30
   H+ + leukotriene B4 + NADPH + O2 -> 5,12,20-TriHETE + H2O + NADP+  (cytosol)
   Evidence: PMID 10224163, 2377602, 9837935
   MetaNetX MNXR103940

40. MAR00969, EC 1.14.13.30
   5(S)-HETE + H+ + NADPH + O2 -> 20-hydroxy-5S-HETE + H2O + NADP+  (cytosol)
   Genes: CYP4F11 or CYP4F22 or CYP4F2 or CYP4F8 or CYP4F3
   Evidence: PMID 7929234, 1326548
   MetaNetX MNXR103917

41. MAR00971, EC 1.13.11.34
   5(S)-HETE + 2 H+ + O2 -> 5,15-DiHETE + H2O  (cytosol)
   Genes: ALOX5
   Evidence: PMID 1326548, 7929234
   MetaNetX MNXR103918

42. MAR00973, EC 1.1.1.184
   5(S)-HETE + NADP+ <-> 5-oxo-ETE + H+ + NADPH  (cytosol)
   Genes: DHRS4 or CBR1 or CBR3
   Evidence: PMID 1326548, 7929234
   MetaNetX MNXR103919

43. MAR00976, EC 1.13.11.31
   5-oxo-ETE + 2 H+ + O2 -> 5-oxo-12-HETE + H2O  (cytosol)
   Genes: ALOX12
   Evidence: PMID 7929234, 1326548
   MetaNetX MNXR103949

44. Arachidonate 12-Lipoxygenase, EC 1.13.11.31
   2 5-oxo-ETE + O2 -> 2 5-oxo-12-HETE  (cytosol)
   Genes: ALOX12
   Evidence: PMID 1326548, 7929234
   MetaNetX MNXR103949 Closed in the default model.

45. MAR00963, EC 1.11.1.9
   5(S)-HPETE + 2 GSH -> 5(S)-HETE + GSSG + H2O  (mitochondria)
   Genes: GPX7 or PRDX6 or GPX8 or GPX4 or GPX2 or GPX6 or GPX3 or GPX5 or GPX1
   KEGG R07034; MetaNetX MNXR110745

46. MAR00964, EC 1.13.11.31
   5(S)-HETE + 2 H+ + O2 -> H2O + leukotriene B4  (mitochondria)
   Genes: ALOX12
   Evidence: PMID 1326548, 7929234
   MetaNetX MNXR103948

47. Carbonyl Reductase (NADPH), EC 1.1.1.184
   leukotriene B4 + NADP+ -> H+ + NADPH + 5-oxo-12-HETE  (mitochondria)
   Genes: DHRS4
   Evidence: PMID 1326548, 7929234
   MetaNetX MNXR103916 Closed in the default model.

48. Carbonyl Reductase (NADPH), EC 1.1.1.184
   5(S)-HETE + NADP+ -> H+ + NADPH + 5-oxo-ETE  (mitochondria)
   Genes: DHRS4
   Evidence: PMID 1326548, 7929234
   MetaNetX MNXR103919 Closed in the default model.

49. Arachidonate 12-Lipoxygenase, EC 1.13.11.31
   O2 + 2 5-oxo-ETE -> 2 5-oxo-12-HETE  (mitochondria)
   Evidence: PMID 1326548, 7929234
   MetaNetX MNXR103949 Closed in the default model.

50. MAR00967, EC 1.13.11.31
   5(S)-HETE + 2 H+ + O2 -> H2O + leukotriene B4  (endoplasmic reticulum)
   Genes: ALOX12
   Evidence: PMID 1326548, 7929234
   MetaNetX MNXR103948 Closed in the default model.

51. MAR00980, EC 1.1.1.184
   5,12-DiHETE + NADP+ -> 5-oxo-12-HETE + H+ + NADPH  (cytosol)
   Genes: DHRS4 or CBR1 or CBR3
   Evidence: PMID 7929234, 1326548
   MetaNetX MNXR103916 Closed in the default model.

52. MAR00981, EC 1.14.13.30
   5,12-DiHETE + H+ + NADPH + O2 -> 5,12,20-TriHETE + H2O + NADP+  (cytosol)
   Genes: CYP4F11 or CYP4F22 or CYP4F2 or CYP4F8 or CYP4F3
   Evidence: PMID 9837935, 2377602, 10224163
   MetaNetX MNXR103940 Closed in the default model.

53. MAR00983, EC 1.13.11.33
   arachidonate + O2 -> 15(S)-HPETE  (cytosol)
   Genes: ALOX15 or ALOX15B
   KEGG R01593; MetaNetX MNXR107075 Closed in the default model.

54. MAR00991, EC 1.14.14.1
   15(S)-HPETE <-> 15H-11,12-EETA  (cytosol)
   Genes: CYP3A43 or CYP2D6 or CYP3A5 or CYP2C18 or CYP2E1 or CYP2J2 or CYP19A1 or CYP1B1 or CYP2C9 or CYP2C8 or CYP1A1 or CYP1A2 or CYP4B1 or CYP2U1 or CYP3A4 or CYP3A7 or CYP2C19 or CYP2S1 or CYP4F11 or CYP4Z1 or CYP4F12 or CYP4X1 or CYP4F8 or CYP2B6 or CYP2F1 or CYP2A13 or CYP2A7 or CYP2A6
   KEGG R07042; MetaNetX MNXR110752

55. MAR00992, EC 1.14.14.1
   11,12,15-THETA <-> 15H-11,12-EETA + H2O  (cytosol)
   Genes: CYP3A43 or CYP2D6 or CYP3A5 or CYP2C18 or CYP2E1 or CYP2J2 or CYP19A1 or CYP1B1 or CYP2C9 or CYP2C8 or CYP1A1 or CYP1A2 or CYP4B1 or CYP2U1 or CYP3A4 or CYP3A7 or CYP2C19 or CYP2S1 or CYP4F11 or CYP4Z1 or CYP4F12 or CYP4X1 or CYP4F8 or CYP2B6 or CYP2F1 or CYP2A13 or CYP2A7 or CYP2A6
   KEGG R07044; MetaNetX MNXR110754

56. MAR00993, EC 1.14.14.1
   11h-14,15-EETA <-> 15(S)-HPETE  (cytosol)
   Genes: CYP3A43 or CYP2D6 or CYP3A5 or CYP2C18 or CYP2E1 or CYP2J2 or CYP19A1 or CYP1B1 or CYP2C9 or CYP2C8 or CYP1A1 or CYP1A2 or CYP4B1 or CYP2U1 or CYP3A4 or CYP3A7 or CYP2C19 or CYP2S1 or CYP4F11 or CYP4Z1 or CYP4F12 or CYP4X1 or CYP4F8 or CYP2B6 or CYP2F1 or CYP2A13 or CYP2A7 or CYP2A6
   KEGG R07043; MetaNetX MNXR110753

57. MAR01015, EC 1.13.11.34
   15(S)-HPETE + O2 -> 5,6-epoxytetraene + H2O2  (cytosol)
   Genes: ALOX5
   Evidence: PMID 9870464, 11323741
   MetaNetX MNXR103777 Closed in the default model.

58. MAR01020, EC 3.3.2.9, 3.3.2.10
   5,6-epoxytetraene + H2O <-> lipoxin B4  (cytosol)
   Genes: EPHX2 or EPHX1
   Evidence: PMID 11323741, 9870464
   KEGG R07032; MetaNetX MNXR103779, MNXR110744

59. MAR01025, EC 3.3.2.9, 3.3.2.10
   5,6-epoxytetraene + H2O -> lipoxin A4  (cytosol)
   Genes: EPHX2 or EPHX1
   Evidence: PMID 9870464, 11323741
   KEGG R07031; MetaNetX MNXR103780, MNXR110743 Closed in the default model.

60. MAR00985, EC 1.13.11.33
   arachidonate + O2 -> 15(S)-HPETE  (nucleus)
   Genes: ALOX15 or ALOX15B
   KEGG R01593 Closed in the default model.

61. MAR01016, EC 1.13.11.34
   15(S)-HPETE + O2 -> 5,6-epoxytetraene + H2O2  (nucleus)
   Genes: ALOX5
   Evidence: PMID 9870464, 11323741
   MetaNetX MNXR103777 Closed in the default model.

62. MAR01021, EC 3.3.2.9, 3.3.2.10
   5,6-epoxytetraene + H2O -> lipoxin B4  (nucleus)
   Genes: EPHX2 or EPHX1
   Evidence: PMID 11323741, 9870464
   KEGG R07032; MetaNetX MNXR103779, MNXR110744 Closed in the default model.

63. MAR01026, EC 3.3.2.9, 3.3.2.10
   5,6-epoxytetraene + H2O <-> lipoxin A4  (nucleus)
   Genes: EPHX2 or EPHX1
   Evidence: PMID 9870464, 11323741
   KEGG R07031; MetaNetX MNXR110743

64. MAR00986, EC 1.13.11.33
   arachidonate + O2 -> 15(S)-HPETE  (endoplasmic reticulum)
   Genes: ALOX15 or ALOX15B
   KEGG R01593

65. MAR01017, EC 1.13.11.34
   15(S)-HPETE + O2 -> 5,6-epoxytetraene + H2O2  (endoplasmic reticulum)
   Genes: ALOX5
   Evidence: PMID 9870464, 11323741
   MetaNetX MNXR103777

66. MAR01022, EC 3.3.2.9, 3.3.2.10
   5,6-epoxytetraene + H2O <-> lipoxin B4  (endoplasmic reticulum)
   Genes: EPHX2 or EPHX1
   Evidence: PMID 11323741, 9870464
   KEGG R07032; MetaNetX MNXR103779, MNXR110744

67. MAR01027, EC 3.3.2.9, 3.3.2.10
   5,6-epoxytetraene + H2O <-> lipoxin A4  (endoplasmic reticulum)
   Genes: EPHX2 or EPHX1
   Evidence: PMID 9870464, 11323741
   KEGG R07031; MetaNetX MNXR103780, MNXR110743

68. MAR00994, EC 1.14.14.1
   11,14,15-THETA <-> 11h-14,15-EETA + H2O  (cytosol)
   Genes: CYP3A43 or CYP2D6 or CYP3A5 or CYP2C18 or CYP2E1 or CYP2J2 or CYP19A1 or CYP1B1 or CYP2C9 or CYP2C8 or CYP1A1 or CYP1A2 or CYP4B1 or CYP2U1 or CYP3A4 or CYP3A7 or CYP2C19 or CYP2S1 or CYP4F11 or CYP4Z1 or CYP4F12 or CYP4X1 or CYP4F8 or CYP2B6 or CYP2F1 or CYP2A13 or CYP2A7 or CYP2A6
   KEGG R07045; MetaNetX MNXR110755

69. MAR00995, EC 1.14.99.1
   arachidonate + H+ + NADPH + O2 -> 15(R)-HETE + H2O + NADP+  (cytosol)
   Genes: PTGS2 or PTGS1

70. MAR00998, EC 1.13.11.34
   15(R)-HETE + O2 -> (5S,6S)-epoxy-(15R)-hydroxy-ETE + H2O  (cytosol)
   Genes: ALOX5
   Evidence: PMID 11323741, 11323741, 9870464
   MetaNetX MNXR103597

71. MAR01002, EC 3.3.2.9, 3.3.2.10
   (5S,6S)-epoxy-(15R)-hydroxy-ETE + H2O <-> 15-epi-lipoxin A4  (cytosol)
   Genes: EPHX2 or EPHX1
   Evidence: PMID 11323741, 9870464, 11323741
   MetaNetX MNXR103586

72. MAR01006, EC 3.3.2.9, 3.3.2.10
   (5S,6S)-epoxy-(15R)-hydroxy-ETE + H2O <-> 15-epi-lipoxin B4  (cytosol)
   Genes: EPHX2 or EPHX1
   Evidence: PMID 11323741, 11323741, 9870464
   MetaNetX MNXR103588

73. MAR00997, EC 1.14.99.1
   arachidonate + H+ + NADPH + O2 -> 15(R)-HETE + H2O + NADP+  (endoplasmic reticulum)
   Genes: PTGS2 or PTGS1

74. MAR01000, EC 1.13.11.34
   15(R)-HETE + O2 -> (5S,6S)-epoxy-(15R)-hydroxy-ETE + H2O  (endoplasmic reticulum)
   Genes: ALOX5
   Evidence: PMID 11323741, 11323741, 9870464
   MetaNetX MNXR103597

75. MAR01004, EC 3.3.2.9, 3.3.2.10
   (5S,6S)-epoxy-(15R)-hydroxy-ETE + H2O <-> 15-epi-lipoxin A4  (endoplasmic reticulum)
   Genes: EPHX2 or EPHX1
   Evidence: PMID 11323741, 9870464, 11323741
   MetaNetX MNXR103586

76. MAR01008, EC 3.3.2.9, 3.3.2.10
   (5S,6S)-epoxy-(15R)-hydroxy-ETE + H2O <-> 15-epi-lipoxin B4  (endoplasmic reticulum)
   Genes: EPHX2 or EPHX1
   Evidence: PMID 11323741, 11323741, 9870464
   MetaNetX MNXR103588

77. MAR01010, EC 1.13.11.31
   14,15-DiHETE -> 15(S)-HPETE  (cytosol)
   Genes: ALOX12
   Evidence: PMID 10224163
   KEGG R07043; MetaNetX MNXR103778 Closed in the default model.

78. MAR01011, EC 1.13.11.31
   14,15-DiHETE -> 15(S)-HPETE  (nucleus)
   Genes: ALOX12
   Evidence: PMID 10224163
   KEGG R07043; MetaNetX MNXR103778 Closed in the default model.

79. MAR01013, EC 1.13.11.34
   14,15-DiHETE + 2 H+ + O2 -> H2O + lipoxin B4  (cytosol)
   Genes: ALOX5
   Evidence: PMID 9870464, 11323741
   MetaNetX MNXR103782

80. MAR01014, EC 1.13.11.34
   14,15-DiHETE + 2 H+ + O2 -> H2O + lipoxin B4  (nucleus)
   Genes: ALOX5
   Evidence: PMID 9870464, 11323741
   MetaNetX MNXR103782 Closed in the default model.

81. MAR01029, EC 1.13.11.31
   arachidonate + O2 -> 12(S)-HPETE  (cytosol)
   Genes: ALOX12
   KEGG R01596; MetaNetX MNXR107078 Closed in the default model.

82. MAR01037, EC 1.13.11.31
   12(S)-HPETE + 2 GSH -> 12(S)-HETE + GSSG + H2O  (cytosol)
   Genes: ALOX12

83. MAR01040
   12(S)-HETE + NADP+ -> 12-oxoETE + H+ + NADPH  (cytosol)

84. MAR01071, EC 1.14.13.30
   12(S)-HETE + H+ + NADPH + O2 -> 12,20-diHETE + H2O + NADP+  (cytosol)
   Genes: CYP4F11 or CYP4F22 or CYP4F2 or CYP4F8 or CYP4F3
   Evidence: PMID 3040745
   MetaNetX MNXR103946

85. MAR01073, EC 1.13.11.31
   12(S)-HETE + 2 H+ + O2 -> 11,12-dihydroxy-(5E,7E,9E,14Z)-eicosatetraenoate + H2O  (cytosol)
   Genes: ALOX12

86. MAR01074, EC 1.3.1.-
   12(S)-HETE + H+ + NADH <-> 12-hetre + NAD+  (cytosol)
   Genes: PTGR1 or HSD17B12 or TECRL

87. MAR01075, EC 1.13.11.34
   12(S)-HETE + 2 H+ + O2 -> H2O + leukotriene B4  (cytosol)
   Genes: ALOX5
   Evidence: PMID 9837935, 2377602, 10224163
   MetaNetX MNXR103939 Closed in the default model.

88. MAR01041, EC 5.4.4.-
   12(S)-HPETE <-> hepoxilin B3  (cytosol)
   KEGG R07040; MetaNetX MNXR110750

89. MAR01042
   H2O + hepoxilin B3 <-> trioxilin B3  (cytosol)
   KEGG R07037; MetaNetX MNXR110747

90. MAR01043, EC 1.11.1.9
   12(S)-HPETE <-> hepoxilin A3  (cytosol)
   Genes: GPX7 or PRDX6 or GPX8 or GPX4 or GPX2 or GPX6 or GPX3 or GPX5 or GPX1
   Evidence: PMID 9837935, 3942774, 2377602, 10224163
   KEGG R07039; MetaNetX MNXR103944, MNXR110749

91. MAR01050, EC 2.5.1.18
   GSH + hepoxilin A3 <-> hepoxilin A3-c  (cytosol)
   Genes: MGST1 or GSTO2 or GSTP1 or MGST2 or GSTT2 or GSTZ1 or GSTT2B or GSTM1 or GSTM5 or GSTM3 or MGST3 or PTGES or GSTO1 or HPGDS or GSTM4 or GSTA4 or GSTA3 or GSTA5 or GSTK1 or GSTM2 or GSTA1 or GSTA2
   Evidence: PMID 9755286
   MetaNetX MNXR103945

92. MAR01055, EC 3.3.2.9, 3.3.2.10
   H2O + hepoxilin A3 <-> trioxilin A3  (cytosol)
   Genes: EPHX2 or EPHX1
   Evidence: PMID 3942774
   MetaNetX MNXR103943

93. MAR01059, EC 1.14.13.30
   H+ + hepoxilin A3 + NADPH + O2 -> 20-OH-hepoxilin A3 + H2O + NADP+  (cytosol)
   Genes: CYP4F11 or CYP4F22 or CYP4F2 or CYP4F8 or CYP4F3
   Evidence: PMID 9837935, 2377602, 10224163
   MetaNetX MNXR103942

94. MAR01030, EC 1.13.11.31
   arachidonate + O2 -> 12(S)-HPETE  (extracellular)
   Genes: ALOX12
   KEGG R01596; MetaNetX MNXR107078 Closed in the default model.

95. MAR01045, EC 1.11.1.9
   12(S)-HPETE <-> hepoxilin A3  (extracellular)
   Genes: GPX7 or PRDX6 or GPX8 or GPX4 or GPX2 or GPX6 or GPX3 or GPX5 or GPX1
   Evidence: PMID 9837935, 3942774, 2377602, 10224163
   KEGG R07039; MetaNetX MNXR103944

96. MAR01033, EC 1.13.11.31
   arachidonate + O2 -> 12(S)-HPETE  (endoplasmic reticulum)
   Genes: ALOX12
   KEGG R01596; MetaNetX MNXR107078

97. MAR01039, EC 1.13.11.31
   12(S)-HPETE + 2 GSH -> 12(S)-HETE + GSSG + H2O  (endoplasmic reticulum)
   Genes: ALOX12

98. MAR01072, EC 1.14.13.30
   12(S)-HETE + H+ + NADPH + O2 -> 12,20-diHETE + H2O + NADP+  (endoplasmic reticulum)
   Genes: CYP4F11 or CYP4F22 or CYP4F2 or CYP4F8 or CYP4F3
   Evidence: PMID 3040745
   MetaNetX MNXR103946

99. MAR01077, EC 1.13.11.34
   12(S)-HETE + 2 H+ + O2 -> H2O + leukotriene B4  (endoplasmic reticulum)
   Genes: ALOX5
   Evidence: PMID 9837935, 2377602, 10224163
   MetaNetX MNXR103939 Closed in the default model.

100. MAR01049, EC 1.11.1.9
   12(S)-HPETE <-> hepoxilin A3  (endoplasmic reticulum)
   Genes: GPX7 or PRDX6 or GPX8 or GPX4 or GPX2 or GPX6 or GPX3 or GPX5 or GPX1
   Evidence: PMID 9837935, 3942774, 2377602, 10224163
   KEGG R07039; MetaNetX MNXR103944

101. MAR01057, EC 3.3.2.9, 3.3.2.10
   H2O + hepoxilin A3 <-> trioxilin A3  (endoplasmic reticulum)
   Genes: EPHX2 or EPHX1
   Evidence: PMID 3942774
   MetaNetX MNXR103943

102. MAR01061, EC 1.14.13.30
   H+ + hepoxilin A3 + NADPH + O2 -> 20-OH-hepoxilin A3 + H2O + NADP+  (endoplasmic reticulum)
   Genes: CYP4F11 or CYP4F22 or CYP4F2 or CYP4F8 or CYP4F3
   Evidence: PMID 9837935, 2377602, 10224163
   MetaNetX MNXR103942

103. MAR01062, EC 1.13.11.31
   arachidonate + O2 -> 8(S)-HPETE  (cytosol)
   Genes: ALOX12
   KEGG R07053; MetaNetX MNXR110763

104. MAR01063, EC 1.13.11.31
   8(S)-HPETE + 2 GSH -> 8(S)-HETE + GSSG + H2O  (cytosol)
   Genes: ALOX12

105. MAR01064, EC 1.13.11.31
   arachidonate + O2 -> (11R)-HPETE  (cytosol)
   Genes: ALOX12
   KEGG R07047; MetaNetX MNXR110757

106. MAR03015, EC 3.1.2.2, 3.1.2.22
   arachidonyl-CoA + H2O -> arachidonate + CoA + H+  (peroxisome)
   Genes: ACOT7 or ACOT2 or PPT1 or BAAT or ACOT4 or ACOT1 or ACOT6 or PPT2 or EGFL8
   Evidence: PMID 10092594, 6151837
   KEGG R08183; MetaNetX MNXR105320, MNXR99131 Closed in the default model.

107. MAR00987, EC 1.13.11.33
   arachidonate + O2 -> 15(S)-HPETE  (peroxisome)
   Genes: ALOX15 or ALOX15B
   KEGG R01593

108. MAR01018, EC 1.13.11.34
   15(S)-HPETE + O2 -> 5,6-epoxytetraene + H2O2  (peroxisome)
   Genes: ALOX5
   Evidence: PMID 9870464, 11323741
   MetaNetX MNXR103777

109. MAR01023, EC 3.3.2.9, 3.3.2.10
   5,6-epoxytetraene + H2O <-> lipoxin B4  (peroxisome)
   Genes: EPHX2 or EPHX1
   Evidence: PMID 11323741, 9870464
   KEGG R07032; MetaNetX MNXR103779, MNXR110744

110. MAR01028, EC 3.3.2.9, 3.3.2.10
   5,6-epoxytetraene + H2O <-> lipoxin A4  (peroxisome)
   Genes: EPHX2 or EPHX1
   Evidence: PMID 9870464, 11323741
   KEGG R07031; MetaNetX MNXR103780, MNXR110743

111. MAR00996, EC 1.14.99.1
   arachidonate + H+ + NADPH + O2 -> 15(R)-HETE + H2O + NADP+  (peroxisome)
   Genes: PTGS2 or PTGS1

112. MAR00999, EC 1.13.11.34
   15(R)-HETE + O2 -> (5S,6S)-epoxy-(15R)-hydroxy-ETE + H2O  (peroxisome)
   Genes: ALOX5
   Evidence: PMID 11323741, 11323741, 9870464
   MetaNetX MNXR103597

113. MAR01003, EC 3.3.2.9, 3.3.2.10
   (5S,6S)-epoxy-(15R)-hydroxy-ETE + H2O <-> 15-epi-lipoxin A4  (peroxisome)
   Genes: EPHX2 or EPHX1
   Evidence: PMID 11323741, 9870464, 11323741
   MetaNetX MNXR103586

114. MAR01007, EC 3.3.2.9, 3.3.2.10
   (5S,6S)-epoxy-(15R)-hydroxy-ETE + H2O <-> 15-epi-lipoxin B4  (peroxisome)
   Genes: EPHX2 or EPHX1
   Evidence: PMID 11323741, 11323741, 9870464
   MetaNetX MNXR103588

115. MAR01034, EC 1.13.11.31
   arachidonate + O2 -> 12(S)-HPETE  (peroxisome)
   Genes: ALOX12
   KEGG R01596; MetaNetX MNXR107078

116. MAR01048, EC 1.11.1.9
   12(S)-HPETE <-> hepoxilin A3  (peroxisome)
   Genes: GPX7 or PRDX6 or GPX8 or GPX4 or GPX2 or GPX6 or GPX3 or GPX5 or GPX1
   Evidence: PMID 9837935, 3942774, 2377602, 10224163
   KEGG R07039; MetaNetX MNXR103944

117. MAR01054, EC 2.5.1.18
   GSH + hepoxilin A3 <-> hepoxilin A3-c  (peroxisome)
   Genes: MGST1 or GSTO2 or GSTP1 or MGST2 or GSTT2 or GSTZ1 or GSTT2B or GSTM1 or GSTM5 or GSTM3 or MGST3 or PTGES or GSTO1 or HPGDS or GSTM4 or GSTA4 or GSTA3 or GSTA5 or GSTK1 or GSTM2 or GSTA1 or GSTA2
   Evidence: PMID 9755286
   MetaNetX MNXR103945

118. MAR01058, EC 3.3.2.9, 3.3.2.10
   H2O + hepoxilin A3 <-> trioxilin A3  (peroxisome)
   Genes: EPHX2 or EPHX1
   Evidence: PMID 3942774
   MetaNetX MNXR103943

Genes: CYP3A43, CYP2D6, CYP3A5, CYP2C18, CYP2E1, CYP2J2, CYP19A1, CYP1B1, CYP2C9, CYP2C8, CYP1A1, CYP1A2, CYP4B1, CYP2U1, CYP3A4, CYP3A7, CYP2C19, CYP2S1, CYP4F11, CYP4Z1, CYP4F12, CYP4X1, CYP4F8, CYP2B6, CYP2F1, CYP2A13, CYP2A7, CYP2A6, CYP3A7-CYP3A51P, CYP4A22, CYP4A11, EPHX2, EPHX1, ALOX5, GPX7, PRDX6, GPX8, GPX4, GPX2, GPX6, GPX3, GPX5, GPX1, ALOX12, CYP4F22, CYP4F2, CYP4F3, DHRS4, CBR1, CBR3, ALOX15, ALOX15B, PTGS2, PTGS1, MGST1, GSTO2, GSTP1, MGST2, GSTT2, GSTZ1, GSTT2B, GSTM1, GSTM5, GSTM3, MGST3, PTGES, GSTO1, HPGDS, GSTM4, GSTA4, GSTA3, GSTA5, GSTK1, GSTM2, GSTA1, GSTA2, ACAA1, HSD17B10, HADHA, ACOX3, ACOT7, ACOT8, ACOT2, ECHS1, SLC27A1, HSD17B4, BAAT, HADHB, HADH, SLC27A2, SLC27A3, AASDH, ACOX1, ACSF2, SLC27A4, ACAA2, ACSF3, ACOT4, ACOT1, AMACR, PTGR1, HSD17B12, TECRL, PPT1, ACOT6, PPT2, EGFL8